Cardiolipin Biosynthesis CL(a-13:0/17:0/22:0/22:0) (SMP0664799)

Organism: Rattus norvegicus
Category: Metabolite Pathway / Metabolic
Propagated by homology from SMP0224289

Summary
Cardiolipin (CL) is an important component of the inner mitochondrial membrane where it constitutes about 20% of the total lipid composition. It is essential for the optimal function of numerous enzymes that are involved in mitochondrial energy metabolism (Wikipedia). Cardiolipin biosynthesis occurs mainly in the mitochondria, but there also exists an alternative synthesis route for CDP-diacylglycerol that takes place in the endoplasmic reticulum. This second route may supplement this pathway. All membrane-localized enzymes are coloured dark green in the image. First, dihydroxyacetone phosphate (or glycerone phosphate) from glycolysis is used by the cytosolic enzyme glycerol-3-phosphate dehydrogenase [NAD(+)] to synthesize sn-glycerol 3-phosphate. Second, the mitochondrial outer membrane enzyme glycerol-3-phosphate acyltransferase esterifies an acyl-group to the sn-1 position of sn-glycerol 3-phosphate to form 1-acyl-sn-glycerol 3-phosphate (lysophosphatidic acid or LPA). Third, the enzyme 1-acyl-sn-glycerol-3-phosphate acyltransferase converts LPA into phosphatidic acid (PA or 1,2-diacyl-sn-glycerol 3-phosphate) by esterifying an acyl-group to the sn-2 position of the glycerol backbone. PA is then transferred to the inner mitochondrial membrane to continue cardiolipin synthesis. Fourth, magnesium-dependent phosphatidate cytidylyltransferase catalyzes the conversion of PA into CDP-diacylglycerol. Fifth, CDP-diacylglycerol--glycerol-3-phosphate 3-phosphatidyltransferase synthesizes phosphatidylglycerophosphate (PGP). Sixth, phosphatidylglycerophosphatase and protein-tyrosine phosphatase dephosphorylates PGP to form phosphatidylglycerol (PG). Last, cardiolipin synthase catalyzes the synthesis of cardiolipin by transferring a phosphatidyl group from a second CDP-diacylglycerol to PG. It requires a divalent metal cation cofactor.

References
PMID 15057822, PMID 22673903, PMID 15489334, PMID 15632090